A KEGG organism pathway
Organism: Vibrio rotiferianus (Prokaryotes > Bacteria > other Gammaproteobacteria > Vibrio) (part 7 of 9)
Projected from a reference pathway through KEGG orthologs, so not all of it need apply to this organism.

## Further reactions
  Phosphoenolpyruvate <=> Pyruvate. Nucleoside triphosphate + Pyruvate <=> NDP + Phosphoenolpyruvate (R02320, EC 2.7.1.40). Catalysed by pyruvate kinase: BSZ04_13280, BSZ04_21500.
  Oxaloacetate <=> L-Aspartate. L-Aspartate + H2O + Oxygen <=> Oxaloacetate + Ammonia + Hydrogen peroxide (R00357, EC 1.4.3.16). Catalysed by L-aspartate oxidase: BSZ04_10570.
  Oxaloacetate <=> Pyruvate. Oxaloacetate + 2 Sodium cation <=> Pyruvate + CO2 + 2 Sodium cation (R12212, EC 7.2.4.2). Catalysed by oxaloacetate decarboxylase (Na+ extruding) subunit alpha: BSZ04_10795; oxaloacetate decarboxylase (Na+ extruding) subunit gamma: BSZ04_10790; carboxybiotin decarboxylase: BSZ04_10800.
  Glyoxylate <=> Glycolate. Glycolate + NAD+ <=> Glyoxylate + NADH + H+ (R00717, EC 1.1.1.29). Catalysed by glycerate dehydrogenase: BSZ04_10000.
  2-Oxoglutarate <=> Succinyl-CoA. 2-Oxoglutarate + CoA + NAD+ <=> Succinyl-CoA + CO2 + NADH + H+ (R08549, EC 1.2.1.105). Catalysed by 2-oxoglutarate dehydrogenase E1 component: BSZ04_19160; dihydrolipoyl dehydrogenase: BSZ04_10930; 2-oxoglutarate dehydrogenase E2 component (dihydrolipoamide succinyltransferase): BSZ04_19155.
  D-Glutamate <=> D-Glutamine. D-Glutamine + H2O <=> D-Glutamate + Ammonia (R01579, EC 3.5.1.2). Catalysed by glutaminase: BSZ04_10365.
  L-Glutamine <=> D-Glutamine (R00579, EC 5.1.1.10). Catalysed by amino-acid racemase: BSZ04_00565.
  Long-chain acyl-[acyl-carrier protein] <=> 5'-Methylthioadenosine. Acyl-[acyl-carrier protein] + S-Adenosyl-L-methionine <=> Acyl-carrier protein + 5'-Methylthioadenosine + N-Acyl-L-homoserine lactone (R08940, EC 2.3.1.184). Catalysed by acyl homoserine lactone synthase: BSZ04_17345.
  2-Methylprop-2-enoyl-CoA <=> (S)-3-Hydroxyisobutyryl-CoA. 2-Methylprop-2-enoyl-CoA + H2O <=> (S)-3-Hydroxyisobutyryl-CoA (R04224, EC 4.2.1.17). Catalysed by 3-hydroxyacyl-CoA dehydrogenase / enoyl-CoA hydratase / 3-hydroxybutyryl-CoA epimerase: BSZ04_12480; 3-hydroxyacyl-CoA dehydrogenase / enoyl-CoA hydratase / 3-hydroxybutyryl-CoA epimerase / enoyl-CoA isomerase: BSZ04_23150.
  (S)-3-Hydroxyisobutyrate <=> (S)-Methylmalonate semialdehyde. (S)-3-Hydroxyisobutyrate + NAD+ <=> (S)-Methylmalonate semialdehyde + NADH + H+ (R05066, EC 1.1.1.31). Catalysed by 3-hydroxyisobutyrate dehydrogenase: BSZ04_01130.
  (S)-Methylmalonate semialdehyde <=> Propanoyl-CoA. (S)-Methylmalonate semialdehyde + CoA + NAD+ <=> Propanoyl-CoA + CO2 + NADH + H+ (R00935, EC 1.2.1.27). Catalysed by malonate-semialdehyde dehydrogenase (acetylating) / methylmalonate-semialdehyde dehydrogenase: BSZ04_01150.
  2-Methylpropanoyl-CoA <=> [Dihydrolipoyllysine-residue (2-methylpropanoyl)transferase] S-(2-methylpropanoyl)dihydrolipoyllysine. 2-Methylpropanoyl-CoA + Enzyme N6-(dihydrolipoyl)lysine <=> CoA + [Dihydrolipoyllysine-residue (2-methylpropanoyl)transferase] S-(2-methylpropanoyl)dihydrolipoyllysine (R02662, EC 2.3.1.168). Catalysed by 2-oxoisovalerate dehydrogenase E2 component (dihydrolipoyl transacylase): BSZ04_00980.
  (9Z,12Z,15Z)-Octadecatrienoic acid <=> Phosphatidylcholine. Phosphatidylcholine + H2O <=> 1-Acyl-sn-glycero-3-phosphocholine + (9Z,12Z,15Z)-Octadecatrienoic acid (R07859, EC 3.1.1.4). Catalysed by phospholipase A1/A2: BSZ04_14140.
  (9Z,12Z,15Z)-Octadecatrienoic acid <=> Phosphatidylcholine. Phosphatidylcholine + H2O <=> 2-Acyl-sn-glycero-3-phosphocholine + (9Z,12Z,15Z)-Octadecatrienoic acid (R07860, EC 3.1.1.32). Catalysed by phospholipase A1/A2: BSZ04_14140.
  D-Phenylalanine <=> Phenylpyruvate. D-Phenylalanine + H2O + Quinone <=> Phenylpyruvate + Ammonia + Hydroquinone (R01374, EC 1.4.5.1). Catalysed by D-amino-acid dehydrogenase: BSZ04_20345.
  Phenylpyruvate <=> 2-Hydroxyphenylacetate. Phenylpyruvate + Oxygen <=> 2-Hydroxyphenylacetate + CO2 (R01372, EC 1.13.11.27). Catalysed by 4-hydroxyphenylpyruvate dioxygenase: BSZ04_16435.
  L-Phenylalanine <=> N-Acetyl-L-phenylalanine. Acetyl-CoA + L-Phenylalanine <=> CoA + N-Acetyl-L-phenylalanine (R00693, EC 2.3.1.53). Catalysed by L-phenylalanine/L-methionine N-acetyltransferase: BSZ04_05900.
  L-Phenylalanine <=> 2-Phenylacetamide. L-Phenylalanine + Oxygen <=> 2-Phenylacetamide + CO2 (R00698, EC 1.11.1.21). Catalysed by catalase-peroxidase: BSZ04_17655.
  L-Phenylalanine <=> L-Tyrosine. Tetrahydrobiopterin + L-Phenylalanine + Oxygen <=> Dihydrobiopterin + L-Tyrosine + H2O (R01795, EC 1.14.16.1). Catalysed by phenylalanine-4-hydroxylase: BSZ04_01375.
  Mandelonitrile <=> Prunasin. Prunasin + H2O <=> Mandelonitrile + D-Glucose (R02558, EC 3.2.1.21). Catalysed by beta-glucosidase: BSZ04_04580; beta-glucosidase: BSZ04_04505.
  Prunasin <=> Amygdalin. Prunasin + D-Glucose <=> Amygdalin + H2O (R02985, EC 3.2.1.21). Catalysed by beta-glucosidase: BSZ04_04580; beta-glucosidase: BSZ04_04505.
  Quercetin <=> Isoquercitrin. Isoquercitrin + H2O <=> Quercetin + beta-D-Glucose (R13065, EC 3.2.1.21). Catalysed by beta-glucosidase: BSZ04_04580; beta-glucosidase: BSZ04_04505.
  4-Coumaryl alcohol <=> p-Hydroxyphenyl lignin (R04007, EC 1.11.1.21). Catalysed by catalase-peroxidase: BSZ04_17655.
  Coniferyl alcohol <=> Guaiacyl lignin (R02596, EC 1.11.1.21). Catalysed by catalase-peroxidase: BSZ04_17655.
  Sinapyl alcohol <=> Syringyl lignin (R03919, EC 1.11.1.21). Catalysed by catalase-peroxidase: BSZ04_17655.
  Itaconate <=> Itaconyl-CoA. ATP + Itaconate + CoA <=> ADP + Orthophosphate + Itaconyl-CoA (R02404, EC 6.2.1.5). Catalysed by succinyl-CoA synthetase alpha subunit: BSZ04_19145; succinyl-CoA synthetase beta subunit: BSZ04_19150.
  Glycerone phosphate <=> Methylglyoxal. Glycerone phosphate <=> Methylglyoxal + Orthophosphate (R01016, EC 4.2.3.3). Catalysed by methylglyoxal synthase: BSZ04_07285.
  D-Ribulose 5-phosphate <=> D-Ribulose. ATP + D-Ribulose <=> ADP + D-Ribulose 5-phosphate (R01526, EC 2.7.1.47). Catalysed by D-ribulokinase: BSZ04_17500.
  GTP <=> GMP. GTP + H2O <=> GMP + Diphosphate (R00426, EC 3.6.1.9). Catalysed by nucleoside triphosphate diphosphatase: BSZ04_10650.
  GTP <=> Guanosine 3'-diphosphate 5'-triphosphate. ATP + GTP <=> AMP + Guanosine 3'-diphosphate 5'-triphosphate (R00429, EC 2.7.6.5). Catalysed by GTP pyrophosphokinase: relA (BSZ04_10645); GTP diphosphokinase / guanosine-3',5'-bis(diphosphate) 3'-diphosphatase: BSZ04_22550.
  Guanosine 3'-diphosphate 5'-triphosphate <=> Guanosine 3',5'-bis(diphosphate). Guanosine 3'-diphosphate 5'-triphosphate + H2O <=> Guanosine 3',5'-bis(diphosphate) + Orthophosphate (R03409, EC 3.6.1.11, 3.6.1.40). Catalysed by exopolyphosphatase / guanosine-5'-triphosphate,3'-diphosphate pyrophosphatase: BSZ04_20615, BSZ04_23760.
  Guanosine 3',5'-bis(diphosphate) <=> GDP. Guanosine 3',5'-bis(diphosphate) + H2O <=> GDP + Diphosphate (R00336, EC 3.1.7.2). Catalysed by GTP diphosphokinase / guanosine-3',5'-bis(diphosphate) 3'-diphosphatase: BSZ04_22550.
  GDP <=> GTP. GTP + Pyruvate <=> GDP + Phosphoenolpyruvate (R00430, EC 2.7.1.40). Catalysed by pyruvate kinase: BSZ04_13280, BSZ04_21500.
  GTP <=> 3',5'-Cyclic GMP. GTP <=> 3',5'-Cyclic GMP + Diphosphate (R00434, EC 4.6.1.1). Catalysed by adenylate cyclase, class 1: BSZ04_23850; adenylate cyclase, class 2: BSZ04_16310.
  GMP <=> Guanosine. ATP + Guanosine <=> ADP + GMP (R01228, EC 2.7.1.73). Catalysed by inosine kinase: BSZ04_08675, BSZ04_13510.
  Guanine <=> GMP. GMP + Diphosphate <=> Guanine + 5-Phospho-alpha-D-ribose 1-diphosphate (R01229, EC 2.4.2.22, 2.4.2.8). Catalysed by hypoxanthine phosphoribosyltransferase: BSZ04_10940; xanthine phosphoribosyltransferase: BSZ04_20145.
  Xanthine <=> Xanthosine 5'-phosphate. Xanthosine 5'-phosphate + Diphosphate <=> Xanthine + 5-Phospho-alpha-D-ribose 1-diphosphate (R02142, EC 2.4.2.22, 2.4.2.8). Catalysed by hypoxanthine phosphoribosyltransferase: BSZ04_10940; xanthine phosphoribosyltransferase: BSZ04_20145.
  Xanthosine 5'-phosphate <=> Xanthosine. Xanthosine 5'-phosphate + H2O <=> Xanthosine + Orthophosphate (R02719, EC 3.1.3.5). Catalysed by 5'-nucleotidase: BSZ04_08580; 5'/3'-nucleotidase: BSZ04_10685; 5'-nucleotidase / UDP-sugar diphosphatase: ushA.
  Xanthosine <=> Xanthine. Xanthosine + Orthophosphate <=> Xanthine + alpha-D-Ribose 1-phosphate (R02297, EC 2.4.2.1). Catalysed by purine-nucleoside phosphorylase: BSZ04_02435, BSZ04_11340, BSZ04_16610; purine/pyrimidine-nucleoside phosphorylase: BSZ04_04465.
  dGTP <=> dGMP. dGTP + H2O <=> dGMP + Diphosphate (R01855, EC 3.6.1.-). Catalysed by XTP/dITP diphosphohydrolase: BSZ04_10375.
  dGTP <=> Deoxyguanosine. dGTP + H2O <=> Deoxyguanosine + Triphosphate (R01856, EC 3.1.5.1). Catalysed by dGTPase: BSZ04_18600.
  Deoxyguanosine <=> dGMP. dGMP + H2O <=> Deoxyguanosine + Orthophosphate (R01968, EC 3.1.3.5, 3.1.3.89). Catalysed by 5'-nucleotidase: BSZ04_08580; 5'/3'-nucleotidase: BSZ04_10685; 5'-deoxynucleotidase: BSZ04_18595; 5'-nucleotidase / UDP-sugar diphosphatase: ushA.
  Deoxyguanosine <=> Guanine. Deoxyguanosine + Orthophosphate <=> Guanine + 2-Deoxy-D-ribose 1-phosphate (R01969, EC 2.4.2.1). Catalysed by purine-nucleoside phosphorylase: BSZ04_02435, BSZ04_11340, BSZ04_16610.
  GTP <=> dGTP. GTP + Formate <=> dGTP + CO2 + H2O (R11633, EC 1.1.98.6). Catalysed by ribonucleoside-triphosphate reductase (formate): BSZ04_08260.
  Dihydrofolate <=> Folate. Dihydrofolate + NAD+ <=> Folate + NADH + H+ (R02235, EC 1.5.1.3). Catalysed by dihydrofolate reductase: BSZ04_21610.
  Folate <=> Tetrahydrofolate. Tetrahydrofolate + 2 NAD+ <=> Folate + 2 NADH + 2 H+ (R00937, EC 1.5.1.3). Catalysed by dihydrofolate reductase: BSZ04_21610.
  Tetrahydrofolate <=> 10-Formyltetrahydrofolate. 10-Formyltetrahydrofolate + H2O <=> Formate + Tetrahydrofolate (R00944, EC 3.5.1.10). Catalysed by formyltetrahydrofolate deformylase: BSZ04_19085.
  Folinic acid <=> 5,10-Methenyltetrahydrofolate. ATP + Folinic acid + H+ <=> ADP + Orthophosphate + 5,10-Methenyltetrahydrofolate (R02301, EC 6.3.3.2). Catalysed by 5-formyltetrahydrofolate cyclo-ligase: BSZ04_10515.
  Tetrahydrofolate <=> 10-Formyltetrahydrofolate. L-Methionyl-tRNA + 10-Formyltetrahydrofolate <=> Tetrahydrofolate + N-Formylmethionyl-tRNA (R03940, EC 2.1.2.9). Catalysed by methionyl-tRNA formyltransferase: BSZ04_22330, BSZ04_23540.
  Tetrahydrofolate <=> 5,10-Methenyltetrahydrofolate. 5'-Phosphoribosylglycinamide + 5,10-Methenyltetrahydrofolate + H2O <=> 5'-Phosphoribosyl-N-formylglycinamide + Tetrahydrofolate (R04326, EC 2.1.2.2). Catalysed by phosphoribosylglycinamide formyltransferase 1: BSZ04_12085.
  Folate <=> Tetrahydrofolate. Tetrahydrofolate + 2 NADP+ <=> Folate + 2 NADPH + 2 H+ (R00940, EC 1.5.1.3). Catalysed by dihydrofolate reductase: BSZ04_21610.
  Dihydrofolate <=> Folate. Dihydrofolate + NADP+ <=> Folate + NADPH + H+ (R02236, EC 1.5.1.3). Catalysed by dihydrofolate reductase: BSZ04_21610.
  L-Methionine <=> Methanethiol. O-Acetyl-L-homoserine + Methanethiol <=> L-Methionine + Acetate (R00651, EC 2.5.1.49). Catalysed by O-acetylhomoserine (thiol)-lyase: BSZ04_20320.
  Thiosulfate <=> Sulfite. Thiosulfate + Cyanide ion <=> Sulfite + Thiocyanate (R01931, EC 2.8.1.1). Catalysed by thiosulfate/3-mercaptopyruvate sulfurtransferase: BSZ04_07170, BSZ04_13820; thiosulfate sulfurtransferase: BSZ04_24020; thiosulfate sulfurtransferase: BSZ04_05625.
  P1,P4-Bis(5'-adenosyl)tetraphosphate <=> ADP. P1,P4-Bis(5'-adenosyl)tetraphosphate + H2O <=> 2 ADP (R00125, EC 3.6.1.41). Catalysed by bis(5'-nucleosyl)-tetraphosphatase (symmetrical): BSZ04_21605.
  AMP <=> Adenine. AMP + H2O <=> Adenine + D-Ribose 5-phosphate (R00182, EC 3.2.2.4). Catalysed by pyrimidine/purine-5'-nucleotide nucleosidase: BSZ04_20025.
  Adenosine <=> Adenine. Adenosine + Orthophosphate <=> Adenine + alpha-D-Ribose 1-phosphate (R01561, EC 2.4.2.1). Catalysed by purine-nucleoside phosphorylase: BSZ04_02435, BSZ04_11340, BSZ04_16610; purine-nucleoside/S-methyl-5'-thioadenosine phosphorylase / adenosine deaminase: BSZ04_20710; purine/pyrimidine-nucleoside phosphorylase: BSZ04_04465.
  AMP <=> Adenine. AMP + Diphosphate <=> Adenine + 5-Phospho-alpha-D-ribose 1-diphosphate (R00190, EC 2.4.2.7). Catalysed by adenine phosphoribosyltransferase: BSZ04_12620.
  ATP <=> AMP. ATP + H2O <=> AMP + Diphosphate (R00087, EC 3.6.1.9). Catalysed by nucleoside triphosphate diphosphatase: BSZ04_10650.
  ATP <=> 3',5'-Cyclic AMP. ATP <=> 3',5'-Cyclic AMP + Diphosphate (R00089, EC 4.6.1.1). Catalysed by adenylate cyclase, class 1: BSZ04_23850; adenylate cyclase, class 2: BSZ04_16310.
  3',5'-Cyclic AMP <=> AMP. 3',5'-Cyclic AMP + H2O <=> AMP (R00191, EC 3.1.4.53). Catalysed by 3',5'-cyclic-AMP phosphodiesterase: BSZ04_14350, BSZ04_21330.
  dATP <=> dADP. dATP + Pyruvate <=> dADP + Phosphoenolpyruvate (R01138, EC 2.7.1.40). Catalysed by pyruvate kinase: BSZ04_13280, BSZ04_21500.
  dADP <=> dAMP. ATP + dAMP <=> ADP + dADP (R01547, EC 2.7.4.3). Catalysed by adenylate kinase: BSZ04_19285.
  dAMP <=> Deoxyadenosine. dAMP + H2O <=> Deoxyadenosine + Orthophosphate (R02088, EC 3.1.3.5, 3.1.3.89). Catalysed by 5'-nucleotidase: BSZ04_08580; 5'/3'-nucleotidase: BSZ04_10685; 5'-deoxynucleotidase: BSZ04_18595; 5'-nucleotidase / UDP-sugar diphosphatase: ushA.
  Deoxyadenosine <=> Deoxyinosine. Deoxyadenosine + H2O <=> Deoxyinosine + Ammonia (R02556, EC 3.5.4.4). Catalysed by adenosine deaminase: BSZ04_22770.
  Deoxyadenosine <=> Adenine. Deoxyadenosine + Orthophosphate <=> Adenine + 2-Deoxy-D-ribose 1-phosphate (R02557, EC 2.4.2.1). Catalysed by purine-nucleoside phosphorylase: BSZ04_02435, BSZ04_11340, BSZ04_16610.
  ATP <=> dATP. ATP + Formate <=> dATP + CO2 + H2O (R11634, EC 1.1.98.6). Catalysed by ribonucleoside-triphosphate reductase (formate): BSZ04_08260.
  Sulfite <=> Hydrogen sulfide. Sulfite + 3 NADH + 3 H+ <=> Hydrogen sulfide + 3 NAD+ + 3 H2O (R10146). Catalysed by anaerobic sulfite reductase subunit C: BSZ04_03525; anaerobic sulfite reductase subunit A: BSZ04_03515; anaerobic sulfite reductase subunit B: BSZ04_03520.
  L-Methionine <=> L-Methionine S-oxide. L-Methionine + Thioredoxin disulfide + H2O <=> L-Methionine S-oxide + Thioredoxin (R02025, EC 1.8.4.14). Catalysed by L-methionine (R)-S-oxide reductase: BSZ04_15935.
  Cob(I)yrinate a,c diamide <=> Adenosyl cobyrinate a,c diamide. Cob(I)yrinate a,c diamide + ATP <=> Adenosyl cobyrinate a,c diamide + Triphosphate (R05220, EC 2.5.1.17). Catalysed by cob(I)alamin adenosyltransferase: BSZ04_13160.
  1-(5'-Phosphoribosyl)-5-amino-4-imidazolecarboxamide <=> 5-Amino-4-imidazolecarboxyamide. 1-(5'-Phosphoribosyl)-5-amino-4-imidazolecarboxamide + Diphosphate <=> 5-Amino-4-imidazolecarboxyamide + 5-Phospho-alpha-D-ribose 1-diphosphate (R04378, EC 2.4.2.7). Catalysed by adenine phosphoribosyltransferase: BSZ04_12620.
  IMP <=> Inosine. ATP + Inosine <=> ADP + IMP (R01131, EC 2.7.1.73). Catalysed by inosine kinase: BSZ04_08675, BSZ04_13510.
  Hypoxanthine <=> Adenine. Adenine + H2O <=> Hypoxanthine + Ammonia (R01244, EC 3.5.4.2). Catalysed by adenine deaminase: BSZ04_06395.
  Hypoxanthine <=> Deoxyinosine. Deoxyinosine + Orthophosphate <=> Hypoxanthine + 2-Deoxy-D-ribose 1-phosphate (R02748, EC 2.4.2.1). Catalysed by purine-nucleoside phosphorylase: BSZ04_02435, BSZ04_11340, BSZ04_16610.
  IMP <=> Hypoxanthine. IMP + Diphosphate <=> Hypoxanthine + 5-Phospho-alpha-D-ribose 1-diphosphate (R01132, EC 2.4.2.8). Catalysed by hypoxanthine phosphoribosyltransferase: BSZ04_10940.
  IMP <=> GMP. IMP + Ammonia + NADP+ <=> GMP + NADPH + H+ (R01134, EC 1.7.1.7). Catalysed by GMP reductase: BSZ04_01630.
  Dimethylallyl diphosphate <=> tRNA containing 6-isopentenyladenosine. Dimethylallyl diphosphate + tRNA adenine <=> Diphosphate + tRNA containing 6-isopentenyladenosine (R01122, EC 2.5.1.75). Catalysed by tRNA dimethylallyltransferase: BSZ04_09300.
  3-Methyl-2-oxobutanoic acid <=> L-Valine. L-Valine + Pyruvate <=> 3-Methyl-2-oxobutanoic acid + L-Alanine (R01215, EC 2.6.1.66). Catalysed by valine--pyruvate aminotransferase: BSZ04_23285; alanine-synthesizing transaminase: BSZ04_18590.
  3-Methyl-2-oxobutanoic acid <=> [Dihydrolipoyllysine-residue (2-methylpropanoyl)transferase] S-(2-methylpropanoyl)dihydrolipoyllysine. 3-Methyl-2-oxobutanoic acid + Enzyme N6-(lipoyl)lysine <=> [Dihydrolipoyllysine-residue (2-methylpropanoyl)transferase] S-(2-methylpropanoyl)dihydrolipoyllysine + CO2 (R01701, EC 1.2.4.4). Catalysed by 2-oxoisovalerate dehydrogenase E1 component subunit alpha: BSZ04_00970; 2-oxoisovalerate dehydrogenase E1 component subunit beta: BSZ04_00975.
  2-Oxobutanoate <=> Propanoyl-CoA. 2-Oxobutanoate + CoA <=> Propanoyl-CoA + Formate (R06987, EC 2.3.1.54). Catalysed by formate C-acetyltransferase: BSZ04_18225.
  2-Oxobutanoate <=> 2-(alpha-Hydroxypropyl)thiamine diphosphate. 2-Oxobutanoate + Thiamin diphosphate <=> 2-(alpha-Hydroxypropyl)thiamine diphosphate + CO2 (R10996, EC 1.2.4.4). Catalysed by 2-oxoisovalerate dehydrogenase E1 component subunit alpha: BSZ04_00970; 2-oxoisovalerate dehydrogenase E1 component subunit beta: BSZ04_00975.
  2-(alpha-Hydroxypropyl)thiamine diphosphate <=> Enzyme N6-(S-propyldihydrolipoyl)lysine. 2-(alpha-Hydroxypropyl)thiamine diphosphate + Enzyme N6-(lipoyl)lysine <=> Enzyme N6-(S-propyldihydrolipoyl)lysine + Thiamin diphosphate (R10997, EC 1.2.4.4). Catalysed by 2-oxoisovalerate dehydrogenase E1 component subunit alpha: BSZ04_00970; 2-oxoisovalerate dehydrogenase E1 component subunit beta: BSZ04_00975.
  (S)-3-Methyl-2-oxopentanoic acid <=> [Dihydrolipoyllysine-residue (2-methylpropanoyl)transferase] S-(2-methylbutanoyl)dihydrolipoyllysine. (S)-3-Methyl-2-oxopentanoic acid + Enzyme N6-(lipoyl)lysine <=> [Dihydrolipoyllysine-residue (2-methylpropanoyl)transferase] S-(2-methylbutanoyl)dihydrolipoyllysine + CO2 (R04225, EC 1.2.4.4). Catalysed by 2-oxoisovalerate dehydrogenase E1 component subunit alpha: BSZ04_00970; 2-oxoisovalerate dehydrogenase E1 component subunit beta: BSZ04_00975.
  (S)-2-Methylbutanoyl-CoA <=> [Dihydrolipoyllysine-residue (2-methylpropanoyl)transferase] S-(2-methylbutanoyl)dihydrolipoyllysine. (S)-2-Methylbutanoyl-CoA + Enzyme N6-(dihydrolipoyl)lysine <=> CoA + [Dihydrolipoyllysine-residue (2-methylpropanoyl)transferase] S-(2-methylbutanoyl)dihydrolipoyllysine (R03174, EC 2.3.1.168). Catalysed by 2-oxoisovalerate dehydrogenase E2 component (dihydrolipoyl transacylase): BSZ04_00980.
  D-Fructose 1-phosphate <=> Glycerone phosphate. D-Fructose 1-phosphate <=> Glycerone phosphate + D-Glyceraldehyde (R02568, EC 4.1.2.13). Catalysed by fructose-bisphosphate aldolase, class II: BSZ04_10475.
  D-Fructose 1-phosphate <=> D-Fructose 1,6-bisphosphate. ATP + D-Fructose 1-phosphate <=> ADP + D-Fructose 1,6-bisphosphate (R13203, EC 2.7.1.56). Catalysed by 1-phosphofructokinase: BSZ04_08755.
  D-Fructose <=> D-Fructose 1-phosphate. Protein N(pi)-phospho-L-histidine + D-Fructose <=> Protein histidine + D-Fructose 1-phosphate (R03232, EC 2.7.1.202). Catalysed by fructose PTS system EIIA component: BSZ04_05670; fructose PTS system EIIB component: BSZ04_06675; fructose PTS system EIIBC or EIIC component: BSZ04_08760.
  alpha-D-Glucose <=> beta-D-Glucose (R01602, EC 5.1.3.3). Catalysed by aldose 1-epimerase: BSZ04_11515.
  alpha-D-Glucose 6-phosphate <=> alpha-D-Glucose. Protein N(pi)-phospho-L-histidine + D-Glucose <=> Protein histidine + alpha-D-Glucose 6-phosphate (R02738, EC 2.7.1.199). Catalysed by sugar PTS system EIIA component: BSZ04_19465; glucose PTS system EIICB or EIICBA component: BSZ04_13255.
  CTP <=> CMP. CTP + H2O <=> CMP + Diphosphate (R00515, EC 3.6.1.9, 3.6.1.-). Catalysed by nucleoside triphosphate diphosphatase: BSZ04_10650; nucleoside triphosphate pyrophosphatase: BSZ04_09955.
  CMP <=> Cytosine. CMP + H2O <=> Cytosine + D-Ribose 5-phosphate (R00510, EC 3.2.2.10). Catalysed by pyrimidine/purine-5'-nucleotide nucleosidase: BSZ04_20025.
  CMP <=> Cytidine. CMP + H2O <=> Cytidine + Orthophosphate (R00511, EC 3.1.3.5, 3.1.3.-). Catalysed by 5'-nucleotidase: BSZ04_08580; 5'/3'-nucleotidase: BSZ04_10685; pyrimidine 5'-nucleotidase: BSZ04_03055; 5'-nucleotidase / UDP-sugar diphosphatase: ushA.
  Cytidine <=> Uridine. Cytidine + H2O <=> Uridine + Ammonia (R01878, EC 3.5.4.5). Catalysed by cytidine deaminase: BSZ04_14380, BSZ04_15020.
  Uracil <=> Cytosine. Cytosine + H2O <=> Uracil + Ammonia (R00974, EC 3.5.4.1). Catalysed by cytosine/creatinine deaminase: BSZ04_01930.
  Cytidine <=> Cytosine. Cytidine + Orthophosphate <=> Cytosine + alpha-D-Ribose 1-phosphate (R02296, EC 2.4.2.2). Catalysed by purine/pyrimidine-nucleoside phosphorylase: BSZ04_04465.
  CMP <=> Cytidine. ATP + Cytidine <=> ADP + CMP (R00513, EC 2.7.1.48). Catalysed by uridine kinase: BSZ04_13150.
  CMP <=> Cytidine. UTP + Cytidine <=> UDP + CMP (R00516). Catalysed by uridine kinase: BSZ04_13150.
  CMP <=> Cytidine. GTP + Cytidine <=> GDP + CMP (R00517, EC 2.7.1.48). Catalysed by uridine kinase: BSZ04_13150.
  CMP <=> Cytidine. dATP + Cytidine <=> dADP + CMP (R01548). Catalysed by uridine kinase: BSZ04_13150.
  CMP <=> Cytidine. dGTP + Cytidine <=> dGDP + CMP (R02091). Catalysed by uridine kinase: BSZ04_13150.
  CMP <=> Cytidine. dCTP + Cytidine <=> dCDP + CMP (R02371). Catalysed by uridine kinase: BSZ04_13150.
  CMP <=> Cytidine. dUTP + Cytidine <=> dUDP + CMP (R02372). Catalysed by uridine kinase: BSZ04_13150.
  CDP <=> CMP. ATP + CMP <=> ADP + CDP (R00512, EC 2.7.4.25). Catalysed by CMP/dCMP kinase: BSZ04_13320.
  dUDP <=> dUMP. ATP + dUMP <=> ADP + dUDP (R02098, EC 2.7.4.9). Catalysed by dTMP kinase: BSZ04_13240.
  dUMP <=> dCMP. dCMP + H2O <=> dUMP + Ammonia (R01663, EC 3.5.4.12). Catalysed by dCMP deaminase: BSZ04_07255.
  dUTP <=> UTP. UTP + Formate <=> dUTP + CO2 + H2O (R11635, EC 1.1.98.6). Catalysed by ribonucleoside-triphosphate reductase (formate): BSZ04_08260.
  CTP <=> dCTP. CTP + Formate <=> dCTP + CO2 + H2O (R11636, EC 1.1.98.6). Catalysed by ribonucleoside-triphosphate reductase (formate): BSZ04_08260.
  Glutaconyl-1-CoA <=> Crotonoyl-CoA. Glutaconyl-1-CoA <=> Crotonoyl-CoA + CO2 (R03028, EC 1.3.8.6, 7.2.4.5). Catalysed by carboxybiotin decarboxylase: BSZ04_10800.
  L-Serine <=> D-Serine (R00589, EC 5.1.1.10). Catalysed by amino-acid racemase: BSZ04_00565.
  D-Serine <=> Pyruvate. D-Serine <=> Pyruvate + Ammonia (R00221, EC 4.3.1.18). Catalysed by D-serine dehydratase: BSZ04_01270, BSZ04_14080.
  L-Serine <=> Dehydroalanine. L-Serine <=> Dehydroalanine + H2O (R00590, EC 4.3.1.17). Catalysed by L-serine dehydratase: BSZ04_02920, BSZ04_14585.
  L-Serine <=> 5,10-Methylenetetrahydromethanopterin. L-Serine + 5,6,7,8-Tetrahydromethanopterin <=> 5,10-Methylenetetrahydromethanopterin + Glycine + H2O (R09099, EC 2.1.2.1). Catalysed by glycine hydroxymethyltransferase: glyA.
  Chitin <=> N-Acetyl-D-glucosamine. Chitin + H2O <=> N-Acetyl-D-glucosamine + Chitin (R01206, EC 3.2.1.14). Catalysed by chitinase: BSZ04_04450, BSZ04_07880.
  Chitin <=> Chitobiose. Chitin + H2O <=> Chitobiose + Chitin (R02334, EC 3.2.1.14). Catalysed by chitinase: BSZ04_04450, BSZ04_07880.
  Chitobiose <=> N-Acetyl-D-glucosamine. Chitobiose + H2O <=> 2 N-Acetyl-D-glucosamine (R00022, EC 3.2.1.52). Catalysed by beta-N-acetylhexosaminidase: BSZ04_20780; hexosaminidase: BSZ04_11065, BSZ04_19635.
  Chitobiose <=> N-Acetyl-alpha-D-glucosamine 1-phosphate. Chitobiose + Orthophosphate <=> N-Acetyl-D-glucosamine + N-Acetyl-alpha-D-glucosamine 1-phosphate (R09942, EC 2.4.1.280). Catalysed by N,N'-diacetylchitobiose phosphorylase: BSZ04_11060.
  Uroporphyrinogen I <=> Coproporphyrinogen I. Uroporphyrinogen I <=> Coproporphyrinogen I + 4 CO2 (R04972, EC 4.1.1.37). Catalysed by uroporphyrinogen decarboxylase: BSZ04_24300.
  Heme <=> Heme O. Heme + H2O + trans,trans-Farnesyl diphosphate <=> Heme O + Diphosphate (R07411, EC 2.5.1.141). Catalysed by heme o synthase: BSZ04_07115.
  Heme O <=> Heme A. Heme O + H2O + 2 Acceptor <=> Heme A + 2 Reduced acceptor (R07412, EC 1.17.99.9). Catalysed by heme a synthase: BSZ04_07110.
  Hydroxyproline <=> L-1-Pyrroline-3-hydroxy-5-carboxylate. Hydroxyproline + NAD+ <=> L-1-Pyrroline-3-hydroxy-5-carboxylate + NADH + H+ (R03291, EC 1.5.1.2). Catalysed by pyrroline-5-carboxylate reductase: BSZ04_10395.
  Hydroxyproline <=> L-1-Pyrroline-3-hydroxy-5-carboxylate. Hydroxyproline + NADP+ <=> L-1-Pyrroline-3-hydroxy-5-carboxylate + NADPH + H+ (R03293, EC 1.5.1.2). Catalysed by pyrroline-5-carboxylate reductase: BSZ04_10395.
  alpha-D-Ribose 1-phosphate <=> D-Ribose 5-phosphate (R01057, EC 5.4.2.2, 5.4.2.7). Catalysed by phosphoglucomutase: BSZ04_19200; phosphopentomutase: BSZ04_11335.
  UMP <=> UTP. UTP + H2O <=> UMP + Diphosphate (R00662, EC 3.6.1.9, 3.6.1.-). Catalysed by nucleoside triphosphate diphosphatase: BSZ04_10650; nucleoside triphosphate pyrophosphatase: BSZ04_09955; UTP pyrophosphatase: BSZ04_14520.
  UMP <=> Uridine. UMP + H2O <=> Uridine + Orthophosphate (R00963, EC 3.1.3.5, 3.1.3.-). Catalysed by 5'-nucleotidase: BSZ04_08580; 5'/3'-nucleotidase: BSZ04_10685; pyrimidine 5'-nucleotidase: BSZ04_03055; 5'-nucleotidase / UDP-sugar diphosphatase: ushA.
  UMP <=> Uracil. UMP + Diphosphate <=> Uracil + 5-Phospho-alpha-D-ribose 1-diphosphate (R00966, EC 2.4.2.9). Catalysed by uracil phosphoribosyltransferase: BSZ04_12095.
  UMP <=> Uridine. UTP + Uridine <=> UDP + UMP (R00967). Catalysed by uridine kinase: BSZ04_13150.
  UMP <=> Uridine. GTP + Uridine <=> GDP + UMP (R00968, EC 2.7.1.48). Catalysed by uridine kinase: BSZ04_13150.
  UMP <=> Uridine. ITP + Uridine <=> IDP + UMP (R00970). Catalysed by uridine kinase: BSZ04_13150.
  UMP <=> Uridine. dGTP + Uridine <=> dGDP + UMP (R01880). Catalysed by uridine kinase: BSZ04_13150.
  UMP <=> Uridine. dTTP + Uridine <=> dTDP + UMP (R02097). Catalysed by uridine kinase: BSZ04_13150.
  UMP <=> Uridine. dCTP + Uridine <=> dCDP + UMP (R02327). Catalysed by uridine kinase: BSZ04_13150.
  UMP <=> Uridine. dUTP + Uridine <=> dUDP + UMP (R02332). Catalysed by uridine kinase: BSZ04_13150.
  UMP <=> Uracil. UMP + H2O <=> Uracil + D-Ribose 5-phosphate (R12955, EC 3.2.2.10). Catalysed by pyrimidine/purine-5'-nucleotide nucleosidase: BSZ04_20025.
  Riboflavin <=> FMN. FMN + H2O <=> Riboflavin + Orthophosphate (R00548, EC 3.1.3.102). Catalysed by FMN hydrolase / 5-amino-6-(5-phospho-D-ribitylamino)uracil phosphatase: BSZ04_23885.
  Thiamin diphosphate <=> Thiamin monophosphate. Thiamin diphosphate + H2O <=> Thiamin monophosphate + Orthophosphate (R00615, EC 3.6.1.-). Catalysed by ribosome biogenesis GTPase / thiamine phosphate phosphatase: BSZ04_03430, BSZ04_09205.
  Thiamin diphosphate <=> Thiamin triphosphate. Thiamin diphosphate + ADP <=> Thiamin triphosphate + AMP (R11319, EC 2.7.4.3). Catalysed by adenylate kinase: BSZ04_19285.
  Inositol 1-phosphate <=> myo-Inositol. Inositol 1-phosphate + H2O <=> myo-Inositol + Orthophosphate (R01185, EC 3.1.3.25). Catalysed by myo-inositol-1(or 4)-monophosphatase: BSZ04_20490.
  Menaquinone <=> Menaquinol. Menaquinone + H+ + NADH <=> Menaquinol + NAD+ (R02964, EC 1.6.5.2). Catalysed by NAD(P)H dehydrogenase (quinone): BSZ04_00120; NAD(P)H dehydrogenase (quinone): BSZ04_03985, BSZ04_12115; NAD(P)H dehydrogenase (quinone): BSZ04_15305.
  2-Polyprenyl-6-methoxyphenol <=> 2-Polyprenyl-6-methoxy-1,4-benzoquinone. 2-Polyprenyl-6-methoxyphenol + Oxygen <=> 2-Polyprenyl-6-methoxy-1,4-benzoquinone + H2O (R08773, EC 1.14.13.-). Catalysed by 2-octaprenyl-6-methoxyphenol hydroxylase: BSZ04_10535.

Name of this pathway: Metabolic pathways - Vibrio rotiferianus
KEGG pathway vro01100
